Exchange and demand reactions in Megamonas funiformis YIT 11815
Subsystem of EMBL GEMs Megamonas funiformis YIT 11815, a genome-scale metabolic model of Megamonas funiformis YIT 11815. It holds 148 reactions.

Boundary reactions, extracellular space, both ways: (S)-Propane-1,2-diol; D-Glucose; H2O; H+; 2 Hydroxymethyl phenol; 2-Phosphoglycolate; L-Leucine; 3 Hydroxyphenylacetic acid; L-alanine-D-glutamate-meso-2,6-diaminoheptanedioate; L-Alanine; 4-Hydroxy-L-threonine; Chloride; 5-Methylthio-D-ribose; Dextrin; L-Arabinose; L Arabinitol; Acetaldehyde; N-Acetyl-D-glucosamine; N-Acetyl-D-mannosamine; N-Acetylneuraminate; Phosphate; Riboflavin; Ammonium; L-Malate; L-Asparagine; L-Cysteine; D-Alanine; L-Serine; L-Threonine; L-Arginine; Allantoin; Cys-Gly; Maltose; N-Acetyl-D-glucosamine(anhydrous)N-Acetylmuramic acid; D Arabinose; Fe3+; Arbutin; L-Lysine; L-Aspartate; L-Phenylalanine; Potassium; L-Proline; Cellobiose; Calcium; 1,5-Diaminopentane; Citrate; Magnesium; Mn2+; Co2+; Zinc; Succinate; CO2; Cytosine; Cu2+; O2; L-Glutamate; Cytidine; Deoxycytidine; D-Lactate; Dimethyl sulfide; Dimethyl sulfoxide; Deoxyribose; Phosphoethanolamine KDO(2)-lipid (A); D-Galacturonate; Ethanolamine; Fe2+; Enterochelin; Fe-enterobactin; D-Fructose; L-Fucose; Fumarate; D-Galactose; Galactitol; D-Glucosamine; D-Gluconate; D Gluconate; D-Glucuronate; 4-Amino-4-deoxy-L-arabinose modified core oligosaccharide lipid A (G. metallireducens, variant 1); Guanine; Hydrogen sulfide; Protoheme; L-Histidine; 4-Hydroxyphenylacetate; Hydroquinone; Hypoxanthine; L-Isoleucine; Myo-Inositol; KDO(2)-lipid IV(A); Lactose; L-Lactate; Maltoheptaose; D-Mannose; Two linked disacharide pentapeptide murein units (uncrosslinked, middle of chain); Two disacharide linked murein units, pentapeptide crosslinked tetrapeptide (A2pm->D-ala) (middle of chain); Three disacharide linked murein units (pentapeptide crosslinked tetrapeptide (A2pm->D-ala) tetrapeptide corsslinked tetrapeptide (A2pm->D-ala)) (middle of chain); Two disacharide linked murein units, tetrapeptide corsslinked tetrapeptide (A2pm->D-ala) (middle of chain); Three disacharide linked murein units (tetrapeptide crosslinked tetrapeptide (A2pm->D-ala) & tetrapeptide corsslinked tetrapeptide (A2pm->D-ala)) (middle of chain); Two linked disacharide pentapeptide and tetrapeptide murein units (uncrosslinked, middle of chain); Two linked disacharide tetrapeptide murein units (uncrosslinked, middle of chain); Two linked disacharide tetrapeptide and tripeptide murein units (uncrosslinked, middle of chain); Two linked disacharide pentapeptide and tripeptide murein units (uncrosslinked, middle of chain); Melibiose; L-Methionine; D-Mannitol; Molybdate; Undecaprenyl-diphospho-N-acetylmuramoyl-(N-acetylglucosamine)-L-ala-D-glu-meso-2,6-diaminopimeloyl-D-ala-D-ala; Undecaprenyl diphosphate; Nitrous oxide; Nicotinate; Nicotinamide; Nitrate; Nitric oxide; Uridine; Undecaprenyl diphosphate galactose-rhamnose-mannose-abequose-acetyl; Phenylacetic acid; (R)-Pantothenate; Propionate (n-C3:0); Pyridoxine; Pyruvate; Sulfate; Urate; L-Tryptophan; L-Tyrosine; L-Valine; Raffinose; Spermidine; Urea; L-Rhamnose; Salmochelin-S4-Fe-III; Salmochelin-S4; Salicin; D-Sorbitol; Sulfur; Sucrose; L-tartrate; Thiamin; Thymidine; Trehalose; Trithionate; Undecaprenyl phosphate; Xanthine; D-Xylose; L-Xylulose.
Boundary reactions, cytosol, leaves the system: 2-Octaprenyl-6-hydroxyphenol; 4-Hydroxy-benzyl alcohol; 5'-deoxyribose; Molybdate; Siroheme.